One subsystem of Path2Models BMID000000141800, a genome-scale metabolic model of Rhodopirellula baltica (strain SH1): 11 reactions and 11 genes.
The model assigns no subsystems; reactions are grouped by the KEGG pathway of their KEGG reaction, so a group may be only a fragment of its pathway. Arrows are two-way because the pipeline did not curate directions.

reaction | equation | compartment | EC | gene rule | PMID
Hydrogen selenide:NADP+ oxidoreductase | 2 H(+) + 3 H2O + 3 NADP(+) + hydrogen selenide <-> 5 H(+) + selenous acid + 3 NADPH | intracellular | 1.8.1.2, 1.8.1.9 | RB1488 or RB5051 or RB7223 | -
L-selenocysteine selenide-lyase (L-alanine-forming) | H(+) + L-alanine zwitterion + an oxidized electron acceptor + hydrogen selenide <-> AH2 + L-selenocysteine zwitterion | intracellular | 4.4.1.16 | RB3597 | -
O-phosphorylhomoserine:selenocysteine Se-(3-amino-3-carboxypropyl)transferase | H(+) + O-phosphonato-L-homoserine(2-) + L-selenocysteine zwitterion <-> H(+) + L-selenocystathionine + phosphate | intracellular | 2.5.1.-, 2.5.1.48 | RB6442 | -
O4-succinyl-L-homoserine:L-selenocysteine Se-(3-amino-3-carboxypropyl)transferase | H(+) + L-selenocystathionine + succinate(2-) <-> L-selenocysteine zwitterion + O-succinyl-L-homoserinate(1-) | intracellular | 2.5.1.48 | RB6442 | -
ATP:selenate adenylyltransferase | 2 H(+) + selenic acid + ATP <-> 2 H(+) + diphosphate(3-) + adenosine 5'-phosphoselenate | intracellular | 2.7.7.4 | RB7941 or RB7943 | -
Selenomethionine:tRNAMet ligase (AMP-forming) | diphosphate(3-) + AMP + Sem-tRNA(Met) <-> L-selenomethionine + ATP + tRNA(Met) | intracellular | 6.1.1.10 | RB5543 | -
Selenomethionine methanethiol-lyase (deaminating) | NH4(+) + 2-oxobutanoate + methylselenol <-> L-selenomethionine + H2O | intracellular | 4.4.1.1, 4.4.1.11 | RB6443 | -
5-methyltetrahydropteroyltri-L-glutamate:L-selenohomocysteine Se-methyltransferase | 5 H(+) + L-selenomethionine + tetrahydropteroyltri-L-glutamate(4-) <-> 5 H(+) + selenohomocysteine + 5-methyltetrahydropteroyltri-L-glutamate(4-) | intracellular | 2.1.1.13, 2.1.1.14 | RB9857 | -
Se-methyl-L-selenocysteine methaneselenol-lyase (deaminating; pyruvate-forming) | H2O + Se-methyl-L-selenocysteine zwitterion <-> NH4(+) + pyruvate + methylselenol | intracellular | 4.4.1.16 | RB3597 | -
methaneselenol:NADP+ oxidoreductase | 2 H2O + 2 NADP(+) + methylselenol <-> 2 H(+) + Methylselenic acid + 2 NADPH | intracellular | 1.8.1.9 | RB1488 or RB5051 or RB7223 | -
selenophosphate:L-seryl-tRNASec selenium transferase | H(+) + phosphate + L-selenocysteinyl-tRNA(Sec) <-> selenophosphate + L-seryl-tRNA(Sec) | intracellular | 2.9.1.1 | RB1352 | -

Genes: RB1488, RB5051, RB7223, RB5543, RB6443, RB6442, RB3597, RB7941, RB7943, RB1352, RB9857

Subsystem: Selenocompound metabolism